Cardiolipin Biosynthesis CL(8:0/11:0/11:0/a-17:0) (SMP0226603)

Organism: Homo sapiens
Category: Metabolite Pathway / Metabolic

Description:
Cardiolipin (CL) is an important component of the inner mitochondrial membrane where it constitutes about 20% of the total lipid composition. It is essential for the optimal function of numerous enzymes that are involved in mitochondrial energy metabolism (Wikipedia). Cardiolipin biosynthesis occurs mainly in the mitochondria, but there also exists an alternative synthesis route for CDP-diacylglycerol that takes place in the endoplasmic reticulum. This second route may supplement this pathway. All membrane-localized enzymes are coloured dark green in the image. First, dihydroxyacetone phosphate (or glycerone phosphate) from glycolysis is used by the cytosolic enzyme glycerol-3-phosphate dehydrogenase [NAD(+)] to synthesize sn-glycerol 3-phosphate. Second, the mitochondrial outer membrane enzyme glycerol-3-phosphate acyltransferase esterifies an acyl-group to the sn-1 position of sn-glycerol 3-phosphate to form 1-acyl-sn-glycerol 3-phosphate (lysophosphatidic acid or LPA). Third, the enzyme 1-acyl-sn-glycerol-3-phosphate acyltransferase converts LPA into phosphatidic acid (PA or 1,2-diacyl-sn-glycerol 3-phosphate) by esterifying an acyl-group to the sn-2 position of the glycerol backbone. PA is then transferred to the inner mitochondrial membrane to continue cardiolipin synthesis. Fourth, magnesium-dependent phosphatidate cytidylyltransferase catalyzes the conversion of PA into CDP-diacylglycerol. Fifth, CDP-diacylglycerol--glycerol-3-phosphate 3-phosphatidyltransferase synthesizes phosphatidylglycerophosphate (PGP). Sixth, phosphatidylglycerophosphatase and protein-tyrosine phosphatase dephosphorylates PGP to form phosphatidylglycerol (PG). Last, cardiolipin synthase catalyzes the synthesis of cardiolipin by transferring a phosphatidyl group from a second CDP-diacylglycerol to PG. It requires a divalent metal cation cofactor.

Reactions among these elements:
1. Dihydroxyacetone phosphate + NADH => Glycerol 3-phosphate + NAD; catalysed by Glycerol-3-phosphate dehydrogenase [NAD(+)], cytoplasmic (GPD1)
2. Octanoyl-CoA + Glycerol 3-phosphate => Coenzyme A + LysoPA(8:0/0:0); catalysed by Glycerol-3-phosphate acyltransferase (GPAM)

Proteins:
Glycerol-3-phosphate dehydrogenase [NAD(+)], cytoplasmic (GPD1, P21695); 1-Acyl-sn-glycerol-3-phosphate acyltransferase epsilon (AGPAT5, Q9NUQ2); Phosphatidate cytidylyltransferase 2 (CDS2, O95674); CDP-diacylglycerol--glycerol-3-phosphate 3-phosphatidyltransferase, mitochondrial (PGS1, Q32NB8); Phosphatidylglycerophosphatase and protein-tyrosine phosphatase 1 (PTPMT1, Q8WUK0); Cardiolipin synthase (CRLS1, Q9UJA2); Glycerol-3-phosphate acyltransferase

Genes in the diagram:
GPAM

Metabolites:
Coenzyme A; Cytidine monophosphate; Cytidine triphosphate; Dihydroxyacetone phosphate; Glycerol 3-phosphate; Hydrogen Ion; LysoPA(8:0/0:0); NAD; NADH; Octanoyl-CoA; PG(16:0/16:0); Phosphate; Pyrophosphate; Undecanoyl-CoA; Water

References:
PMID 16678169, PMID 21173190, PMID 22409430, PMID 16460752, PMID 24549054, PMID 7772607, PMID 14702039, PMID 17974005